# Cardiolipin Biosynthesis CL(i-13:0/i-20:0/i-20:0/a-15:0) (SMP0059767, PW060711)

Organism: Homo sapiens
Category: Disease

## Summary
Cardiolipin (CL) is an important component of the inner mitochondrial membrane where it constitutes about 20% of the total lipid composition. It is essential for the optimal function of numerous enzymes that are involved in mitochondrial energy metabolism. (Wikipedia) Cardiolipin biosynthesis occurs mainly in the mitochondria, but there also exists an alternative synthesis route for CDP-diacylglycerol that takes place in the endoplasmic reticulum. This second route may supplement this pathway. All membrane-localized enzymes are coloured dark green in the image. First, dihydroxyacetone phosphate (or glycerone phosphate) from glycolysis is used by the cytosolic enzyme glycerol-3-phosphate dehydrogenase [NAD(+)] to synthesize sn-glycerol 3-phosphate. Second, the mitochondrial outer membrane enzyme glycerol-3-phosphate acyltransferase esterifies an acyl-group to the sn-1 position of sn-glycerol 3-phosphate to form 1-acyl-sn-glycerol 3-phosphate (lysophosphatidic acid or LPA). Third, the enzyme 1-acyl-sn-glycerol-3-phosphate acyltransferase converts LPA into phosphatidic acid (PA or 1,2-diacyl-sn-glycerol 3-phosphate) by esterifying an acyl-group to the sn-2 position of the glycerol backbone. PA is then transferred to the inner mitochondrial membrane to continue cardiolipin synthesis. Fourth, magnesium-dependent phosphatidate cytidylyltransferase catalyzes the conversion of PA into CDP-diacylglycerol. Fifth, CDP-diacylglycerol--glycerol-3-phosphate 3-phosphatidyltransferase synthesizes phosphatidylglycerophosphate (PGP). Sixth, phosphatidylglycerophosphatase and protein-tyrosine phosphatase dephosphorylates PGP to form phosphatidylglycerol (PG). Last, cardiolipin synthase catalyzes the synthesis of cardiolipin by transferring a phosphatidyl group from a second CDP-diacylglycerol to PG. It requires a divalent metal cation cofactor. Newly synthesized cardiolipins undergo remodeling, a process carried out by the enzyme tafazzin. A mutated tafazzin gene disrupts this post-synthetic remodeling and causes Barth syndrome (BTHS), an X-linked human disease (PMID: 16973164). BTHS patients seem to lack acyl specificity and consequently, many potential cardiolipin species can exist (PMID: 16226238).

## Reactions and transport
1. NADH + Dihydroxyacetone phosphate + Hydrogen Ion => NAD + Glycerol 3-phosphate; catalyst: Glycerol-3-phosphate dehydrogenase [NAD(+)], cytoplasmic (GPD1)
2. Isotridecanoyl-CoA + Glycerol 3-phosphate => Coenzyme A + LPA(i-13:0/0:0); catalyst: Glycerol-3-phosphate acyltransferase 1, mitochondrial (GPAM)
3. LPA(i-13:0/0:0) + Isoeicosanoyl-CoA => Coenzyme A + PA(i-13:0/i-20:0); catalyst: 1-acyl-sn-glycerol-3-phosphate acyltransferase epsilon (AGPAT5)
4. Cytidine triphosphate + PA(i-13:0/i-20:0) => CDP-DG(i-13:0/i-20:0) + Pyrophosphate; catalyst: Phosphatidate cytidylyltransferase 2 (CDS2); EC 2.7.7.41
5. CDP-DG(i-13:0/i-20:0) + Glycerol 3-phosphate => Cytidine monophosphate + PGP(i-13:0/i-20:0); catalyst: CDP-diacylglycerol--glycerol-3-phosphate 3-phosphatidyltransferase, mitochondrial (PGS1); EC 2.7.8.5
6. Water + PGP(i-13:0/i-20:0) => PG(i-13:0/i-20:0) + Phosphate; catalyst: Phosphatidylglycerophosphatase and protein-tyrosine phosphatase 1 (PTPMT1)
7. PG(i-13:0/i-20:0) + CDP-DG(i-20:0/a-15:0) => Cytidine monophosphate + CL(i-13:0/i-20:0/i-20:0/a-15:0); catalyst: Cardiolipin synthase (CRLS1)

## Linked pathways
Glycolysis via Dihydroxyacetone phosphate

## Proteins
Phosphatidate cytidylyltransferase 2 (CDS2, O95674); Cardiolipin synthase (CRLS1, Q9UJA2); CDP-diacylglycerol--glycerol-3-phosphate 3-phosphatidyltransferase, mitochondrial (PGS1, Q32NB8); Glycerol-3-phosphate acyltransferase 1, mitochondrial (GPAM, Q9HCL2); Glycerol-3-phosphate dehydrogenase [NAD(+)], cytoplasmic (GPD1, P21695); Phosphatidylglycerophosphatase and protein-tyrosine phosphatase 1 (PTPMT1, Q8WUK0); 1-acyl-sn-glycerol-3-phosphate acyltransferase epsilon (AGPAT5, Q9NUQ2)

## Metabolites
CDP-DG(i-13:0/i-20:0); CDP-DG(i-20:0/a-15:0); CL(i-13:0/i-20:0/i-20:0/a-15:0); Coenzyme A; Cytidine monophosphate; Cytidine triphosphate; Dihydroxyacetone phosphate; Glycerol 3-phosphate; Hydrogen Ion; Isoeicosanoyl-CoA; Isotridecanoyl-CoA; LPA(i-13:0/0:0); NAD; NADH; PA(i-13:0/i-20:0); PG(i-13:0/i-20:0); PGP(i-13:0/i-20:0); Phosphate; Pyrophosphate; Water

## References
PMID 16678169, PMID 21173190, PMID 22409430, PMID 18238778, PMID 16460752, PMID 24549054, PMID 7772607, PMID 14702039, PMID 17974005